# Cardiolipin Biosynthesis CL(12:0/14:0(3-OH)/12:0/14:0(3-OH)) (SMP0669086)

Organism: Escherichia coli (strain ATCC 8739 / DSM 1576 / Crooks)
Category: Metabolite Pathway / Metabolic
Propagated by homology from SMP0641386

## Summary
Phospholipids are membrane components in E. coli. The major phospholipids of E. coli are phosphatidylethanolamine, phosphatidylglycerol, and cardiolipin. All phospholipids contain sn-glycerol-3-phosphate esterified with fatty acids at the sn-1 and sn-2 positions. The reaction starts from a glycerone phosphate (dihydroxyacetone phosphate) produced in glycolysis. The glycerone phosphate is transformed into an sn-glycerol 3-phosphate (glycerol 3 phosphate) by NADPH-driven glycerol-3-phosphate dehydrogenase. sn-Glycerol 3-phosphate is transformed to a 1-acyl-sn-glycerol 3-phosphate (lysophosphatidic acid). This can be achieved by an sn-glycerol-3-phosphate acyltransferase that interacts either with a long-chain acyl-CoA or with an acyl-[acp]. The 1-acyl-sn-glycerol 3-phosphate is transformed into a 1,2-diacyl-sn-glycerol 3-phosphate (phosphatidic acid) through a 1-acylglycerol-3-phosphate O-acyltransferase. This compound is then converted into a CPD-diacylglycerol through a CTP phosphatidate cytididyltransferase. CPD-diacylglycerol can be transformed either into an L-1-phosphatidylserine or an L-1-phosphatidylglycerol-phosphate through a phosphatidylserine synthase or a phosphatidylglycerophosphate synthase, respectively. The L-1-phosphatidylserine transforms into L-1-phosphatidylethanolamine through a phosphatidylserine decarboxylase. On the other hand, L-1-phosphatidylglycerol-phosphate gets transformed into an L-1-phosphatidyl-glycerol through a phosphatidylglycerophosphatase. These 2 products combine to produce a cardiolipin and an ethanolamine. The L-1 phosphatidyl-glycerol can also interact with cardiolipin synthase resulting in a glycerol and a cardiolipin.

## References
PMID 8041620, PMID 9278503, PMID 16738553, PMID 10074094, PMID 6251087, PMID 6997313, PMID 1557036, PMID 2995358, PMID 2002065, PMID 9205837, PMID 3042771, PMID 7610040, PMID 2846511, PMID 8940025, PMID 9097039, PMID 2846510, PMID 8905232